Reactions with no subsystem in Bacillus subtilis subsp. subtilis str. 168 (part 2 of 4)
Subsystem of Opt224308_1_SEED_model (taylor-oconnell/gapfilling_metabolic_networks), a genome-scale metabolic model of Bacillus subtilis subsp. subtilis str. 168. It holds 453 reactions and 258 genes.

- Menaquinone 8 + Glycolate => Glyoxalate + Menaquinol 8 in the cytosol. Glycolate oxidase, encoded by 0000000.0.peg.2871.
- Ubiquinone-8 + Glycolate <=> Ubiquinol-8 + Glyoxalate in the cytosol. Glycolate oxidase, encoded by 0000000.0.peg.2871.
- H2O + Glyoxalate + NAD <=> 2 H+ + Oxalate + NADH in the cytosol. aldehyde dehydrogenase (glyoxylate, NAD), encoded by 0000000.0.peg.1936 or 0000000.0.peg.3801 or 0000000.0.peg.3888 or 0000000.0.peg.3991 or 0000000.0.peg.735.
- H+ + NADH + Menaquinone 8 => NAD + Menaquinol 8 in the cytosol. NADH dehydrogenase (menaquinone-8 & 0 protons) (EC 1.6.5.3), encoded by 0000000.0.peg.1230 or 0000000.0.peg.183 or 0000000.0.peg.3216 or 0000000.0.peg.3226.
- 2-Demethylmenaquinone 8 + Glycolate => Glyoxalate + 2-Demethylmenaquinol 8 in the cytosol. Glycolate oxidase, encoded by 0000000.0.peg.2871.
- H+ + NADH + 2-Demethylmenaquinone 8 => NAD + 2-Demethylmenaquinol 8 in the cytosol. NADH dehydrogenase (demethylmenaquinone-8 & 0 protons) (EC 1.6.5.3), encoded by 0000000.0.peg.1230 or 0000000.0.peg.183 or 0000000.0.peg.3216 or 0000000.0.peg.3226.
- Glycerol-3-phosphate + CDP-1,2-diisopentadecanoylglycerol <=> Diisopentadecanoylphosphatidylglycerophosphate + CMP in the cytosol. isopentadecanoyl-CDPdiacylglycerol:sn-glycerol-3-phosphate 3-phosphatidyltransferase (EC 2.7.8.5), encoded by 0000000.0.peg.1695.
- H2O + 2-hexadec-9-enoyl-sn-glycerol 3-phosphate <=> H+ + hexadecenoate + Glycerol-3-phosphate in the cytosol. Lysophospholipase L2 (2-acylglycerophosphotidate, n-C16:1) (EC 3.1.1.5), encoded by 0000000.0.peg.3054.
- Hexadecenoyl-ACP + Glycerol-3-phosphate => ACP + 1-hexadec-9-enoyl-sn-glycerol 3-phosphate in the cytosol. glycerol-3-phosphate acyltransferase (C16:1) (EC 2.3.1.15), encoded by 0000000.0.peg.1591 and 0000000.0.peg.1810.
- 14-methyl-hexa-decanoyl-ACP + CoA <=> fa12coa + ACP in the cytosol. 14-methyl-hexa-decanoyl-ACP:[acyl-carrier-protein] transferase (EC 2.3.1.0), encoded by 0000000.0.peg.1592.
- fa12coa + Glycerol-3-phosphate => 1-anteisoheptadecanoyl-sn-glycerol 3-phosphate + CoA in the cytosol. anteisoheptadecanoyl-glycerol-3-phosphate O-acyltransferase (EC 2.3.1.15), encoded by 0000000.0.peg.1591 and 0000000.0.peg.1810.
- 1-anteisoheptadecanoyl-sn-glycerol 3-phosphate + fa12coa => 1,2-dianteisoheptadecanoyl-sn-glycerol 3-phosphate + CoA in the cytosol. anteisoheptadecanoyl-1-acylglycerol-3-phosphate O-acyltransferase (EC 2.3.1.51), encoded by 0000000.0.peg.954.
- 1,2-Dianteisoheptadecanoyl-sn-glycerol + ATP <=> 1,2-dianteisoheptadecanoyl-sn-glycerol 3-phosphate + ADP in the cytosol. anteisoheptadecanoyl-Diacylglycerol kinase (EC 2.7.1.107), encoded by 0000000.0.peg.2534.
- 1,2-dianteisoheptadecanoyl-sn-glycerol 3-phosphate + CTP <=> CDP-1,2-dianteisoheptadecanoylglycerol + PPi in the cytosol. anteisoheptadecanoyl-phosphatidate cytidylyltransferase (EC 2.7.7.41), encoded by 0000000.0.peg.1657.
- CDP-1,2-dianteisoheptadecanoylglycerol + L-Serine => Dianteisoheptadecanoylphosphatidylserine + H+ + CMP in the cytosol. anteisoheptadecanoyl-CDPdiacylglycerol-serine O-phosphatidyltransferase (EC 2.7.8.8), encoded by 0000000.0.peg.228.
- Dianteisoheptadecanoylphosphatidylserine + 2 H+ <=> Dianteisoheptadecanoylphosphatidylethanolamine + CO2 in the cytosol. anteisoheptadecanoyl-phosphatidylserine decarboxylase (EC 4.1.1.65), encoded by 0000000.0.peg.230.
- CoA + Myristoyl-ACP <=> ACP + Myristoyl-CoA in the cytosol. tetradecanoyl-ACP:[acyl-carrier-protein] transferase (EC 2.3.1.1), encoded by 0000000.0.peg.1592.
- 1-tetradecanoyl-sn-glycerol 3-phosphate + Myristoyl-CoA => 1,2-ditetradecanoyl-sn-glycerol 3-phosphate + CoA in the cytosol. myristoyl-1-acylglycerol-3-phosphate O-acyltransferase (EC 2.3.1.51), encoded by 0000000.0.peg.954.
- ATP + 1,2-Diacyl-sn-glycerol ditetradecanoyl <=> 1,2-ditetradecanoyl-sn-glycerol 3-phosphate + ADP in the cytosol. diacylglycerol kinase (n-C14:0) (EC 2.7.1.107), encoded by 0000000.0.peg.2534.
- 1,2-ditetradecanoyl-sn-glycerol 3-phosphate + CTP <=> CDP-1,2-ditetradecanoylglycerol + PPi in the cytosol. CDP-diacylglycerol synthetase (n-C14:0) (EC 2.7.7.41), encoded by 0000000.0.peg.1657.
- CDP-1,2-ditetradecanoylglycerol + Glycerol-3-phosphate <=> Phosphatidylglycerophosphate ditetradecanoyl + CMP in the cytosol. Phosphatidylglycerol synthase (n-C14:0) (EC 2.7.8.5), encoded by 0000000.0.peg.1695.
- CDP-1,2-ditetradecanoylglycerol + L-Serine => phosphatidylserine ditetradecanoyl + H+ + CMP in the cytosol. Phosphatidylserine syntase (n-C14:0) (EC 2.7.8.8), encoded by 0000000.0.peg.228.
- phosphatidylserine ditetradecanoyl + 2 H+ <=> CO2 + phosphatidylethanolamine ditetradecanoyl in the cytosol. Phosphatidylserine decarboxylase (n-C14:0) (EC 4.1.1.65), encoded by 0000000.0.peg.230.
- Myristoyl-CoA + Glycerol-3-phosphate => 1-tetradecanoyl-sn-glycerol 3-phosphate + CoA in the cytosol. myristoyl-glycerol-3-phosphate O-acyltransferase (EC 2.3.1.15), encoded by 0000000.0.peg.1591 and 0000000.0.peg.1810.
- 1-tetradecanoyl-sn-glycerol 3-phosphate + Myristoyl-ACP => 1,2-ditetradecanoyl-sn-glycerol 3-phosphate + ACP in the cytosol. 1-tetradecanoyl-sn-glycerol 3-phosphate O-acyltransferase (n-C14:0) (EC 2.3.1.51), encoded by 0000000.0.peg.954.
- ACP + 2-Methylbutyryl-CoA <=> 2-methylbutyryl-ACP + CoA in the cytosol. 2-methylbutanoyl-CoA:[acyl-carrier-protein] transferase (EC 2.3.1.0), encoded by 0000000.0.peg.1592.
- H+ + 2-methylbutyryl-ACP + Malonyl-acyl-carrierprotein- => 4-methyl-3-oxo-hexanoyl-ACP + ACP + CO2 in the cytosol. 4-methyl-3-oxo-hexanoyl-ACP:malonyl-[acyl-carrier-protein] C-acyltransferase (decarboxylating) (EC 2.3.1.0), encoded by 0000000.0.peg.1135.
- 12-methyl-tetra-decanoyl-ACP + CoA <=> ACP + fa4coa in the cytosol. 12-methyl-tetra-decanoyl-ACP:[acyl-carrier-protein] transferase (EC 2.3.1.0), encoded by 0000000.0.peg.1592.
- fa4coa + 1-anteisopentadecanoyl-sn-glycerol 3-phosphate => 1,2-dianteisopentadecanoyl-sn-glycerol 3-phosphate + CoA in the cytosol. anteisopentadecanoyl-1-acylglycerol-3-phosphate O-acyltransferase (EC 2.3.1.51), encoded by 0000000.0.peg.954.
- 1,2-dianteisopentadecanoyl-sn-glycerol 3-phosphate + CTP <=> PPi + CDP-1,2-dianteisopentadecanoylglycerol in the cytosol. anteisopentadecanoyl-phosphatidate cytidylyltransferase (EC 2.7.7.41), encoded by 0000000.0.peg.1657.
- Glycerol-3-phosphate + CDP-1,2-dianteisopentadecanoylglycerol <=> Dianteisopentadecanoylphosphatidylglycerophosphate + CMP in the cytosol. anteisopentadecanoyl-CDPdiacylglycerol:sn-glycerol-3-phosphate 3-phosphatidyltransferase (EC 2.7.8.5), encoded by 0000000.0.peg.1695.
- L-Serine + CDP-1,2-dianteisopentadecanoylglycerol => H+ + Dianteisopentadecanoylphosphatidylserine + CMP in the cytosol. anteisopentadecanoyl-CDPdiacylglycerol-serine O-phosphatidyltransferase (EC 2.7.8.8), encoded by 0000000.0.peg.228.
- 2 H+ + Dianteisopentadecanoylphosphatidylserine <=> Dianteisopentadecanoylphosphatidylethanolamine + CO2 in the cytosol. anteisopentadecanoyl-phosphatidylserine decarboxylase (EC 4.1.1.65), encoded by 0000000.0.peg.230.
- ATP + 1,2-Dianteisopentadecanoyl-sn-glycerol <=> 1,2-dianteisopentadecanoyl-sn-glycerol 3-phosphate + ADP in the cytosol. anteisopentadecanoyl-Diacylglycerol kinase (EC 2.7.1.107), encoded by 0000000.0.peg.2534.
- Glycerol-3-phosphate + fa4coa => CoA + 1-anteisopentadecanoyl-sn-glycerol 3-phosphate in the cytosol. anteisopentadecanoyl-glycerol-3-phosphate O-acyltransferase (EC 2.3.1.15), encoded by 0000000.0.peg.1591 and 0000000.0.peg.1810.
- 13-methyl-tetra-decanoyl-ACP + CoA <=> ACP + fa3coa in the cytosol. 13-methyl-tetra-decanoyl-ACP:[acyl-carrier-protein] transferase (EC 2.3.1.0), encoded by 0000000.0.peg.1592.
- Glycerol-3-phosphate + fa3coa => 1-isopentadecanoyl-sn-glycerol 3-phosphate + CoA in the cytosol. isopentadecanoyl-glycerol-3-phosphate O-acyltransferase (EC 2.3.1.15), encoded by 0000000.0.peg.1591 and 0000000.0.peg.1810.
- 1-isopentadecanoyl-sn-glycerol 3-phosphate + fa3coa => 1,2-diisopentadecanoyl-sn-glycerol 3-phosphate + CoA in the cytosol. isopentadecanoyl-1-acylglycerol-3-phosphate O-acyltransferase (EC 2.3.1.51), encoded by 0000000.0.peg.954.
- ATP + 1,2-Diisopentadecanoyl-sn-glycerol <=> 1,2-diisopentadecanoyl-sn-glycerol 3-phosphate + ADP in the cytosol. isopentadecanoyl-Diacylglycerol kinase (EC 2.7.1.107), encoded by 0000000.0.peg.2534.
- 1,2-diisopentadecanoyl-sn-glycerol 3-phosphate + CTP <=> PPi + CDP-1,2-diisopentadecanoylglycerol in the cytosol. isopentadecanoyl-phosphatidate cytidylyltransferase (EC 2.7.7.41), encoded by 0000000.0.peg.1657.
- L-Serine + CDP-1,2-diisopentadecanoylglycerol => H+ + Diisopentadecanoylphosphatidylserine + CMP in the cytosol. isopentadecanoyl-CDPdiacylglycerol-serine O-phosphatidyltransferase (EC 2.7.8.8), encoded by 0000000.0.peg.228.
- 2 H+ + Diisopentadecanoylphosphatidylserine <=> Diisopentadecanoylphosphatidylethanolamine + CO2 in the cytosol. isopentadecanoyl-phosphatidylserine decarboxylase (EC 4.1.1.65), encoded by 0000000.0.peg.230.
- 12-methyl-tridecanoyl-ACP + CoA <=> ACP + fa1coa in the cytosol. 12-methyl-tridecanoyl-ACP:[acyl-carrier-protein] transferase (EC 2.3.1.0), encoded by 0000000.0.peg.1592.
- 1-isotetradecanoyl-sn-glycerol 3-phosphate + fa1coa => CoA + 1,2-diisotetradecanoyl-sn-glycerol 3-phosphate in the cytosol. isotetradecanoyl-1-acylglycerol-3-phosphate O-acyltransferase (EC 2.3.1.51), encoded by 0000000.0.peg.954.
- 1,2-diisotetradecanoyl-sn-glycerol 3-phosphate + CTP <=> CDP-1,2-diisotetradecanoylglycerol + PPi in the cytosol. isotetradecanoyl-phosphatidate cytidylyltransferase (EC 2.7.7.41), encoded by 0000000.0.peg.1657.
- CDP-1,2-diisotetradecanoylglycerol + L-Serine => H+ + Diisotetradecanoylphosphatidylserine + CMP in the cytosol. isotetradecanoyl-CDPdiacylglycerol-serine O-phosphatidyltransferase (EC 2.7.8.8), encoded by 0000000.0.peg.228.
- 2 H+ + Diisotetradecanoylphosphatidylserine <=> CO2 + Diisotetradecanoylphosphatidylethanolamine in the cytosol. isotetradecanoyl-phosphatidylserine decarboxylase (EC 4.1.1.65), encoded by 0000000.0.peg.230.
- Glycerol-3-phosphate + CDP-1,2-diisotetradecanoylglycerol <=> Diisotetradecanoylphosphatidylglycerophosphate + CMP in the cytosol. isotetradecanoyl-CDPdiacylglycerol:sn-glycerol-3-phosphate 3-phosphatidyltransferase (EC 2.7.8.5), encoded by 0000000.0.peg.1695.
- ATP + 1,2-Diisotetradecanoyl-sn-glycerol <=> 1,2-diisotetradecanoyl-sn-glycerol 3-phosphate + ADP in the cytosol. isotetradecanoyl-Diacylglycerol kinase (EC 2.7.1.107), encoded by 0000000.0.peg.2534.
- Glycerol-3-phosphate + fa1coa => 1-isotetradecanoyl-sn-glycerol 3-phosphate + CoA in the cytosol. isotetradecanoyl-glycerol-3-phosphate O-acyltransferase (EC 2.3.1.15), encoded by 0000000.0.peg.1591 and 0000000.0.peg.1810.
- 14-methyl-pentadecanoyl-ACP + CoA <=> ACP + fa6coa in the cytosol. 14-methyl-pentadecanoyl-ACP:[acyl-carrier-protein] transferase (EC 2.3.1.0), encoded by 0000000.0.peg.1592.
- Glycerol-3-phosphate + fa6coa => 1-isohexadecanoyl-sn-glycerol 3-phosphate + CoA in the cytosol. isohexadecanoyl-glycerol-3-phosphate O-acyltransferase (EC 2.3.1.15), encoded by 0000000.0.peg.1591 and 0000000.0.peg.1810.
- 1-isohexadecanoyl-sn-glycerol 3-phosphate + fa6coa => 1,2-diisohexadecanoyl-sn-glycerol 3-phosphate + CoA in the cytosol. isohexadecanoyl-1-acylglycerol-3-phosphate O-acyltransferase (EC 2.3.1.51), encoded by 0000000.0.peg.954.
- ATP + 1,2-Diisohexadecanoyl-sn-glycerol <=> 1,2-diisohexadecanoyl-sn-glycerol 3-phosphate + ADP in the cytosol. isohexadecanoyl-Diacylglycerol kinase (EC 2.7.1.107), encoded by 0000000.0.peg.2534.
- 1,2-diisohexadecanoyl-sn-glycerol 3-phosphate + CTP <=> CDP-1,2-diisohexadecanoylglycerol + PPi in the cytosol. isohexadecanoyl-phosphatidate cytidylyltransferase (EC 2.7.7.41), encoded by 0000000.0.peg.1657.
- CDP-1,2-diisohexadecanoylglycerol + L-Serine => H+ + Diisohexadecanoylphosphatidylserine + CMP in the cytosol. isohexadecanoyl-CDPdiacylglycerol-serine O-phosphatidyltransferase (EC 2.7.8.8), encoded by 0000000.0.peg.228.
- 2 H+ + Diisohexadecanoylphosphatidylserine <=> Diisohexadecanoylphosphatidylethanolamine + CO2 in the cytosol. isohexadecanoyl-phosphatidylserine decarboxylase (EC 4.1.1.65), encoded by 0000000.0.peg.230.
- CDP-1,2-diisohexadecanoylglycerol + Glycerol-3-phosphate <=> Diisohexadecanoylphosphatidylglycerophosphate + CMP in the cytosol. isohexadecanoyl-CDPdiacylglycerol:sn-glycerol-3-phosphate 3-phosphatidyltransferase (EC 2.7.8.5), encoded by 0000000.0.peg.1695.
- ACP + Isobutyryl-CoA <=> CoA + isobutyryl-ACP in the cytosol. 2-methylpropionyl-CoA:[acyl-carrier-protein] transferase (EC 2.3.1.0), encoded by 0000000.0.peg.1592.
- H+ + Malonyl-acyl-carrierprotein- + isobutyryl-ACP => ACP + CO2 + 4-methyl-3-oxo-pentanoyl-ACP in the cytosol. 2-methylpropionyl-ACP:malonyl-[acyl-carrier-protein] C-acyltransferase (decarboxylating) (EC 2.3.1.0), encoded by 0000000.0.peg.1135.
- ACP + Isovaleryl-CoA <=> isovaleryl-ACP + CoA in the cytosol. 3-methylbutanoyl-CoA:[acyl-carrier-protein] transferase (EC 2.3.1.0), encoded by 0000000.0.peg.1592.
- H+ + isovaleryl-ACP + Malonyl-acyl-carrierprotein- => 5-methyl-3-oxo-hexanoyl-ACP + ACP + CO2 in the cytosol. 3-methylbutanoyl-ACP:malonyl-[acyl-carrier-protein] C-acyltransferase (decarboxylating) (EC 2.3.1.0), encoded by 0000000.0.peg.1135.
- 5-methyl-3-oxo-hexanoyl-ACP + H+ + NADPH <=> NADP + 5-methyl-3-hydroxy-hexanoyl-ACP in the cytosol. 5-methyl-3-oxo-hexanoyl-ACP:NADP+ oxidoreductase (EC 1.1.1.0), encoded by 0000000.0.peg.1593.
- 5-methyl-3-hydroxy-hexanoyl-ACP <=> H2O + 5-methyl-trans-hex-2-enoyl-ACP in the cytosol. 5-methyl-3-hydroxy-hexanoyl-ACP hydro-lyase (EC 4.2.1.0), encoded by 0000000.0.peg.3644.
- H+ + NADH + 5-methyl-trans-hex-2-enoyl-ACP => 5-methyl-hexanoyl-ACP + NAD in the cytosol. 5-methyl-trans-hex-2-enoyl-ACP:NAD+ oxidoreductase (A-specific) (EC 1.3.1.0), encoded by 0000000.0.peg.1173.
- H+ + 5-methyl-hexanoyl-ACP + Malonyl-acyl-carrierprotein- => ACP + CO2 + 7-methyl-3-oxo-octanoyl-ACP in the cytosol. 5-methyl-hexanoyl-ACP:malonyl-[acyl-carrier-protein] C-acyltransferase (decarboxylating) (EC 2.3.1.0), encoded by 0000000.0.peg.1135.
- H+ + 7-methyl-3-oxo-octanoyl-ACP + NADPH <=> NADP + 7-methyl-3-hydroxy-octanoyl-ACP in the cytosol. 7-methyl-3-oxo-octanoyl-ACP:NADP+ oxidoreductase (EC 1.1.1.0), encoded by 0000000.0.peg.1593.
- 7-methyl-3-hydroxy-octanoyl-ACP <=> 7-methyl-trans-oct-2-enoyl-ACP + H2O in the cytosol. 7-methyl-3-hydroxy-octanoyl-ACP hydro-lyase (EC 4.2.1.0), encoded by 0000000.0.peg.3644.
- 7-methyl-trans-oct-2-enoyl-ACP + H+ + NADH => NAD + 7-methyl-octanoyl-ACP in the cytosol. 7-methyl-trans-oct-2-enoyl-ACP:NAD+ oxidoreductase (A-specific) (EC 1.3.1.0), encoded by 0000000.0.peg.1173.
- H+ + Malonyl-acyl-carrierprotein- + 7-methyl-octanoyl-ACP => 9-methyl-3-oxo-decanoyl-ACP + ACP + CO2 in the cytosol. 7-methyl-octanoyl-ACP:malonyl-[acyl-carrier-protein] C-acyltransferase (decarboxylating) (EC 2.3.1.0), encoded by 0000000.0.peg.1135.
- 9-methyl-3-oxo-decanoyl-ACP + H+ + NADPH <=> NADP + 9-methyl-3-hydroxy-decanoyl-ACP in the cytosol. 9-methyl-3-oxo-decanoyl-ACP:NADP+ oxidoreductase (EC 1.1.1.0), encoded by 0000000.0.peg.1593.
- 9-methyl-3-hydroxy-decanoyl-ACP <=> H2O + 9-methyl-trans-dec-2-enoyl-ACP in the cytosol. 9-methyl-3-hydroxy-decanoyl-ACP hydro-lyase (EC 4.2.1.0), encoded by 0000000.0.peg.3644.
- H+ + 9-methyl-trans-dec-2-enoyl-ACP + NADPH => 9-methyl-decanoyl-ACP + NADP in the cytosol. 9-methyl-trans-dec-2-enoyl-ACP:NADP+ oxidoreductase (A-specific) (EC 1.3.1.0), encoded by 0000000.0.peg.864.
- 9-methyl-decanoyl-ACP + H+ + Malonyl-acyl-carrierprotein- => ACP + CO2 + 11-methyl-3-oxo-dodecanoyl-ACP in the cytosol. 9-methyl-decanoyl-ACP:malonyl-[acyl-carrier-protein] C-acyltransferase (decarboxylating) (EC 2.3.1.0), encoded by 0000000.0.peg.1135.
- H+ + 11-methyl-3-oxo-dodecanoyl-ACP + NADPH <=> 11-methyl-3-hydroxy-dodecanoyl-ACP + NADP in the cytosol. 11-methyl-3-oxo-dodecanoyl-ACP:NADP+ oxidoreductase (EC 1.1.1.0), encoded by 0000000.0.peg.1593.
- 11-methyl-3-hydroxy-dodecanoyl-ACP <=> H2O + 11-methyl-trans-dodec-2-enoyl-ACP in the cytosol. 11-methyl-3-hydroxy-dodecanoyl-ACP hydro-lyase (EC 4.2.1.0), encoded by 0000000.0.peg.3644.
- H+ + 11-methyl-trans-dodec-2-enoyl-ACP + NADPH => NADP + 11-methyl-dodecanoyl-ACP in the cytosol. 11-methyl-trans-dodec-2-enoyl-ACP:NADP+ oxidoreductase (A-specific) (EC 1.3.1.0), encoded by 0000000.0.peg.864.
- H+ + Malonyl-acyl-carrierprotein- + 11-methyl-dodecanoyl-ACP => 13-methyl-3-oxo-tetra-decanoyl-ACP + ACP + CO2 in the cytosol. 11-methyl-dodecanoyl-ACP:malonyl-[acyl-carrier-protein] C-acyltransferase (decarboxylating) (EC 2.3.1.0), encoded by 0000000.0.peg.1135.
- 13-methyl-3-oxo-tetra-decanoyl-ACP + H+ + NADPH <=> NADP + 13-methyl-3-hydroxy-tetra-decanoyl-ACP in the cytosol. 13-methyl-3-oxo-tetra-decanoyl-ACP:NADP+ oxidoreductase (EC 1.1.1.0), encoded by 0000000.0.peg.1593.
- 13-methyl-3-hydroxy-tetra-decanoyl-ACP <=> H2O + 13-methyl-trans-tetra-dec-2-enoyl-ACP in the cytosol. 13-methyl-3-hydroxy-tetra-decanoyl-ACP hydro-lyase (EC 4.2.1.0), encoded by 0000000.0.peg.3644.
- H+ + 13-methyl-trans-tetra-dec-2-enoyl-ACP + NADPH => 13-methyl-tetra-decanoyl-ACP + NADP in the cytosol. 13-methyl-trans-tetra-dec-2-enoyl-ACP:NADP+ oxidoreductase (A-specific) (EC 1.3.1.0), encoded by 0000000.0.peg.864.
- 13-methyl-tetra-decanoyl-ACP + H+ + Malonyl-acyl-carrierprotein- => 15-methyl-3-oxo-hexa-decanoyl-ACP + ACP + CO2 in the cytosol. 13-methyl-tetra-decanoyl-ACP:malonyl-[acyl-carrier-protein] C-acyltransferase (decarboxylating) (EC 2.3.1.0), encoded by 0000000.0.peg.1135.
- 15-methyl-3-oxo-hexa-decanoyl-ACP + H+ + NADPH <=> NADP + 15-methyl-3-hydroxy-hexa-decanoyl-ACP in the cytosol. 15-methyl-3-oxo-hexa-decanoyl-ACP:NADP+ oxidoreductase (EC 1.1.1.0), encoded by 0000000.0.peg.1593.
- 15-methyl-3-hydroxy-hexa-decanoyl-ACP <=> H2O + 15-methyl-trans-hexa-dec-2-enoyl-ACP in the cytosol. 15-methyl-3-hydroxy-hexa-decanoyl-ACP hydro-lyase (EC 4.2.1.0), encoded by 0000000.0.peg.3644.
- H+ + 15-methyl-trans-hexa-dec-2-enoyl-ACP + NADPH => NADP + 15-methyl-hexa-decanoyl-ACP in the cytosol. 15-methyl-trans-hexa-dec-2-enoyl-ACP:NADP+ oxidoreductase (A-specific) (EC 1.3.1.0), encoded by 0000000.0.peg.864.
- H+ + NADH + 15-methyl-trans-hexa-dec-2-enoyl-ACP => NAD + 15-methyl-hexa-decanoyl-ACP in the cytosol. 15-methyl-trans-hexa-dec-2-enoyl-ACP:NAD+ oxidoreductase (A-specific) (EC 1.3.1.0), encoded by 0000000.0.peg.1173.
- H+ + NADH + 13-methyl-trans-tetra-dec-2-enoyl-ACP => 13-methyl-tetra-decanoyl-ACP + NAD in the cytosol. 13-methyl-trans-tetra-dec-2-enoyl-ACP:NAD+ oxidoreductase (A-specific) (EC 1.3.1.0), encoded by 0000000.0.peg.1173.
- H+ + NADH + 11-methyl-trans-dodec-2-enoyl-ACP => NAD + 11-methyl-dodecanoyl-ACP in the cytosol. 11-methyl-trans-dodec-2-enoyl-ACP:NAD+ oxidoreductase (A-specific) (EC 1.3.1.0), encoded by 0000000.0.peg.1173.
- H+ + NADH + 9-methyl-trans-dec-2-enoyl-ACP => 9-methyl-decanoyl-ACP + NAD in the cytosol. 9-methyl-trans-dec-2-enoyl-ACP:NAD+ oxidoreductase (A-specific) (EC 1.3.1.0), encoded by 0000000.0.peg.1173.
- 7-methyl-trans-oct-2-enoyl-ACP + H+ + NADPH => NADP + 7-methyl-octanoyl-ACP in the cytosol. 7-methyl-trans-oct-2-enoyl-ACP:NADP+ oxidoreductase (A-specific) (EC 1.3.1.0), encoded by 0000000.0.peg.864.
- H+ + 5-methyl-trans-hex-2-enoyl-ACP + NADPH => NADP + 5-methyl-hexanoyl-ACP in the cytosol. 5-methyl-trans-hex-2-enoyl-ACP:NADP+ oxidoreductase (A-specific) (EC 1.3.1.0), encoded by 0000000.0.peg.864.
- H+ + 4-methyl-3-oxo-pentanoyl-ACP + NADPH <=> NADP + 4-methyl-3-hydroxy-pentanoyl-ACP in the cytosol. 4-methyl-3-oxo-pentanoyl-ACP:NADP+ oxidoreductase (EC 1.1.1.0), encoded by 0000000.0.peg.1593.
- 4-methyl-3-hydroxy-pentanoyl-ACP <=> H2O + 4-methyl-trans-pent-2-enoyl-ACP in the cytosol. 4-methyl-3-hydroxy-pentanoyl-ACP hydro-lyase (EC 4.2.1.0), encoded by 0000000.0.peg.3644.
- H+ + NADH + 4-methyl-trans-pent-2-enoyl-ACP => NAD + 4-methyl-pentanoyl-ACP in the cytosol. 4-methyl-trans-pent-2-enoyl-ACP:NAD+ oxidoreductase (A-specific) (EC 1.3.1.0), encoded by 0000000.0.peg.1173.
- H+ + Malonyl-acyl-carrierprotein- + 4-methyl-pentanoyl-ACP => 6-methyl-3-oxo-heptanoyl-ACP + ACP + CO2 in the cytosol. 4-methyl-pentanoyl-ACP:malonyl-[acyl-carrier-protein] C-acyltransferase (decarboxylating) (EC 2.3.1.0), encoded by 0000000.0.peg.1135.
- 6-methyl-3-oxo-heptanoyl-ACP + H+ + NADPH <=> NADP + 6-methyl-3-hydroxy-heptanoyl-ACP in the cytosol. 6-methyl-3-oxo-heptanoyl-ACP:NADP+ oxidoreductase (EC 1.1.1.0), encoded by 0000000.0.peg.1593.
- 6-methyl-3-hydroxy-heptanoyl-ACP <=> H2O + 6-methyl-trans-hept-2-enoyl-ACP in the cytosol. 6-methyl-3-hydroxy-heptanoyl-ACP hydro-lyase (EC 4.2.1.0), encoded by 0000000.0.peg.3644.
- H+ + 6-methyl-trans-hept-2-enoyl-ACP + NADPH => NADP + 6-methyl-heptanoyl-ACP in the cytosol. 6-methyl-trans-hept-2-enoyl-ACP:NADP+ oxidoreductase (A-specific) (EC 1.3.1.0), encoded by 0000000.0.peg.864.
- H+ + Malonyl-acyl-carrierprotein- + 6-methyl-heptanoyl-ACP => 8-methyl-3-oxo-nonanoyl-ACP + ACP + CO2 in the cytosol. 6-methyl-heptanoyl-ACP:malonyl-[acyl-carrier-protein] C-acyltransferase (decarboxylating) (EC 2.3.1.0), encoded by 0000000.0.peg.1135.
- 8-methyl-3-oxo-nonanoyl-ACP + H+ + NADPH <=> 8-methyl-3-hydroxy-nonanoyl-ACP + NADP in the cytosol. 8-methyl-3-oxo-nonanoyl-ACP:NADP+ oxidoreductase (EC 1.1.1.0), encoded by 0000000.0.peg.1593.
- 8-methyl-3-hydroxy-nonanoyl-ACP <=> 8-methyl-trans-non-2-enoyl-ACP + H2O in the cytosol. 8-methyl-3-hydroxy-nonanoyl-ACP hydro-lyase (EC 4.2.1.0), encoded by 0000000.0.peg.3644.
- 8-methyl-trans-non-2-enoyl-ACP + H+ + NADPH => 8-methyl-nonanoyl-ACP + NADP in the cytosol. 8-methyl-trans-non-2-enoyl-ACP:NADP+ oxidoreductase (A-specific) (EC 1.3.1.0), encoded by 0000000.0.peg.864.
- 8-methyl-nonanoyl-ACP + H+ + Malonyl-acyl-carrierprotein- => ACP + 10-methyl-3-oxo-undecanoyl-ACP + CO2 in the cytosol. 8-methyl-nonanoyl-ACP:malonyl-[acyl-carrier-protein] C-acyltransferase (decarboxylating) (EC 2.3.1.0), encoded by 0000000.0.peg.1135.
- H+ + 10-methyl-3-oxo-undecanoyl-ACP + NADPH <=> NADP + 10-methyl-3-hydroxy-undecanoyl-ACP in the cytosol. 10-methyl-3-oxo-undecanoyl-ACP:NADP+ oxidoreductase (EC 1.1.1.0), encoded by 0000000.0.peg.1593.
- 10-methyl-3-hydroxy-undecanoyl-ACP <=> H2O + 10-methyl-trans-undec-2-enoyl-ACP in the cytosol. 10-methyl-3-hydroxy-undecanoyl-ACP hydro-lyase (EC 4.2.1.0), encoded by 0000000.0.peg.3644.
- H+ + 10-methyl-trans-undec-2-enoyl-ACP + NADPH => NADP + 10-methyl-undecanoyl-ACP in the cytosol. 10-methyl-trans-undec-2-enoyl-ACP:NADP+ oxidoreductase (A-specific) (EC 1.3.1.0), encoded by 0000000.0.peg.864.
- H+ + Malonyl-acyl-carrierprotein- + 10-methyl-undecanoyl-ACP => 12-methyl-3-oxo-tridecanoyl-ACP + ACP + CO2 in the cytosol. 10-methyl-undecanoyl-ACP:malonyl-[acyl-carrier-protein] C-acyltransferase (decarboxylating) (EC 2.3.1.0), encoded by 0000000.0.peg.1135.
- 12-methyl-3-oxo-tridecanoyl-ACP + H+ + NADPH <=> NADP + 12-methyl-3-hydroxy-tridecanoyl-ACP in the cytosol. 12-methyl-3-oxo-tridecanoyl-ACP:NADP+ oxidoreductase (EC 1.1.1.0), encoded by 0000000.0.peg.1593.
- 12-methyl-3-hydroxy-tridecanoyl-ACP <=> H2O + 12-methyl-trans-tridec-2-enoyl-ACP in the cytosol. 12-methyl-3-hydroxy-tridecanoyl-ACP hydro-lyase (EC 4.2.1.0), encoded by 0000000.0.peg.3644.
- H+ + NADH + 12-methyl-trans-tridec-2-enoyl-ACP => 12-methyl-tridecanoyl-ACP + NAD in the cytosol. 12-methyl-trans-tridec-2-enoyl-ACP:NAD+ oxidoreductase (A-specific) (EC 1.3.1.0), encoded by 0000000.0.peg.1173.
- H+ + 12-methyl-tridecanoyl-ACP + Malonyl-acyl-carrierprotein- => ACP + CO2 + 14-methyl-3-oxo-pentadecanoyl-ACP in the cytosol. 12-methyl-tridecanoyl-ACP:malonyl-[acyl-carrier-protein] C-acyltransferase (decarboxylating) (EC 2.3.1.0), encoded by 0000000.0.peg.1135.
- H+ + 14-methyl-3-oxo-pentadecanoyl-ACP + NADPH <=> NADP + 14-methyl-3-hydroxy-pentadecanoyl-ACP in the cytosol. 14-methyl-3-oxo-pentadecanoyl-ACP:NADP+ oxidoreductase (EC 1.1.1.0), encoded by 0000000.0.peg.1593.
- 14-methyl-3-hydroxy-pentadecanoyl-ACP <=> 14-methyl-trans-pentadec-2-enoyl-ACP + H2O in the cytosol. 14-methyl-3-hydroxy-pentadecanoyl-ACP hydro-lyase (EC 4.2.1.0), encoded by 0000000.0.peg.3644.
- 14-methyl-trans-pentadec-2-enoyl-ACP + H+ + NADH => 14-methyl-pentadecanoyl-ACP + NAD in the cytosol. 14-methyl-trans-pentadec-2-enoyl-ACP:NAD+ oxidoreductase (A-specific) (EC 1.3.1.0), encoded by 0000000.0.peg.1173.
- 14-methyl-trans-pentadec-2-enoyl-ACP + H+ + NADPH => 14-methyl-pentadecanoyl-ACP + NADP in the cytosol. 14-methyl-trans-pentadec-2-enoyl-ACP:NADP+ oxidoreductase (A-specific) (EC 1.3.1.0), encoded by 0000000.0.peg.864.
- H+ + 12-methyl-trans-tridec-2-enoyl-ACP + NADPH => NADP + 12-methyl-tridecanoyl-ACP in the cytosol. 12-methyl-trans-tridec-2-enoyl-ACP:NADP+ oxidoreductase (A-specific) (EC 1.3.1.0), encoded by 0000000.0.peg.864.
- H+ + NADH + 10-methyl-trans-undec-2-enoyl-ACP => NAD + 10-methyl-undecanoyl-ACP in the cytosol. 10-methyl-trans-undec-2-enoyl-ACP:NAD+ oxidoreductase (A-specific) (EC 1.3.1.0), encoded by 0000000.0.peg.1173.
- 8-methyl-trans-non-2-enoyl-ACP + H+ + NADH => 8-methyl-nonanoyl-ACP + NAD in the cytosol. 8-methyl-trans-non-2-enoyl-ACP:NAD+ oxidoreductase (A-specific) (EC 1.3.1.0), encoded by 0000000.0.peg.1173.
- H+ + 6-methyl-trans-hept-2-enoyl-ACP + NADH => NAD + 6-methyl-heptanoyl-ACP in the cytosol. 6-methyl-trans-hept-2-enoyl-ACP:NAD+ oxidoreductase (A-specific) (EC 1.3.1.0), encoded by 0000000.0.peg.1173.
- H+ + 4-methyl-trans-pent-2-enoyl-ACP + NADPH => NADP + 4-methyl-pentanoyl-ACP in the cytosol. 4-methyl-trans-pent-2-enoyl-ACP:NADP+ oxidoreductase (A-specific) (EC 1.3.1.0), encoded by 0000000.0.peg.864.
- 4-methyl-3-oxo-hexanoyl-ACP + H+ + NADPH <=> NADP + 4-methyl-3-hydroxy-hexanoyl-ACP in the cytosol. 4-methyl-3-oxo-hexanoyl-ACP:NADP+ oxidoreductase (EC 1.1.1.0), encoded by 0000000.0.peg.1593.
- 4-methyl-3-hydroxy-hexanoyl-ACP <=> H2O + 4-methyl-trans-hex-2-enoyl-ACP in the cytosol. 4-methyl-3-hydroxy-hexanoyl-ACP hydro-lyase (EC 4.2.1.0), encoded by 0000000.0.peg.3644.
- H+ + 4-methyl-trans-hex-2-enoyl-ACP + NADH => NAD + 4-methyl-hexanoyl-ACP in the cytosol. 4-methyl-trans-hex-2-enoyl-ACP:NAD+ oxidoreductase (A-specific) (EC 1.3.1.0), encoded by 0000000.0.peg.1173.
- H+ + Malonyl-acyl-carrierprotein- + 4-methyl-hexanoyl-ACP => ACP + CO2 + 6-methyl-3-oxo-octanoyl-ACP in the cytosol. 4-methyl-hexanoyl-ACP:malonyl-[acyl-carrier-protein] C-acyltransferase (decarboxylating) (EC 2.3.1.0), encoded by 0000000.0.peg.1135.
- H+ + 6-methyl-3-oxo-octanoyl-ACP + NADPH <=> 6-methyl-3-hydroxy-octanoyl-ACP + NADP in the cytosol. 6-methyl-3-oxo-octanoyl-ACP:NADP+ oxidoreductase (EC 1.1.1.0), encoded by 0000000.0.peg.1593.
- 6-methyl-3-hydroxy-octanoyl-ACP <=> H2O + 6-methyl-trans-oct-2-enoyl-ACP in the cytosol. 6-methyl-3-hydroxy-octanoyl-ACP hydro-lyase (EC 4.2.1.0), encoded by 0000000.0.peg.3644.
- H+ + 6-methyl-trans-oct-2-enoyl-ACP + NADPH => NADP + 6-methyl-octanoyl-ACP in the cytosol. 6-methyl-trans-oct-2-enoyl-ACP:NADP+ oxidoreductase (A-specific) (EC 1.3.1.0), encoded by 0000000.0.peg.864.
- H+ + 6-methyl-octanoyl-ACP + Malonyl-acyl-carrierprotein- => ACP + CO2 + 8-methyl-3-oxo-decanoyl-ACP in the cytosol. 6-methyl-octanoyl-ACP:malonyl-[acyl-carrier-protein] C-acyltransferase (decarboxylating) (EC 2.3.1.0), encoded by 0000000.0.peg.1135.
- H+ + 8-methyl-3-oxo-decanoyl-ACP + NADPH <=> NADP + 8-methyl-3-hydroxy-decanoyl-ACP in the cytosol. 8-methyl-3-oxo-decanoyl-ACP:NADP+ oxidoreductase (EC 1.1.1.0), encoded by 0000000.0.peg.1593.
- 8-methyl-3-hydroxy-decanoyl-ACP <=> 8-methyl-trans-dec-2-enoyl-ACP + H2O in the cytosol. 8-methyl-3-hydroxy-decanoyl-ACP hydro-lyase (EC 4.2.1.0), encoded by 0000000.0.peg.3644.
- 8-methyl-trans-dec-2-enoyl-ACP + H+ + NADH => 8-methyl-decanoyl-ACP + NAD in the cytosol. 8-methyl-trans-dec-2-enoyl-ACP:NAD+ oxidoreductase (A-specific) (EC 1.3.1.0), encoded by 0000000.0.peg.1173.
- 8-methyl-decanoyl-ACP + H+ + Malonyl-acyl-carrierprotein- => ACP + CO2 + 10-methyl-3-oxo-dodecanoyl-ACP in the cytosol. 8-methyl-decanoyl-ACP:malonyl-[acyl-carrier-protein] C-acyltransferase (decarboxylating) (EC 2.3.1.0), encoded by 0000000.0.peg.1135.
- H+ + 10-methyl-3-oxo-dodecanoyl-ACP + NADPH <=> 10-methyl-3-hydroxy-dodecanoyl-ACP + NADP in the cytosol. 10-methyl-3-oxo-dodecanoyl-ACP:NADP+ oxidoreductase (EC 1.1.1.0), encoded by 0000000.0.peg.1593.
- 10-methyl-3-hydroxy-dodecanoyl-ACP <=> H2O + 10-methyl-trans-dodec-2-enoyl-ACP in the cytosol. 10-methyl-3-hydroxy-dodecanoyl-ACP hydro-lyase (EC 4.2.1.0), encoded by 0000000.0.peg.3644.
- H+ + NADH + 10-methyl-trans-dodec-2-enoyl-ACP => 10-methyl-dodecanoyl-ACP + NAD in the cytosol. 10-methyl-trans-dodec-2-enoyl-ACP:NAD+ oxidoreductase (A-specific) (EC 1.3.1.0), encoded by 0000000.0.peg.1173.